Organism: Homo sapiens

## Associated metabolites
TG(18:2(9Z,12Z)/16:1(9Z)/20:2n6) (PMID 12235169); TG(18:2(9Z,12Z)/16:1(9Z)/20:3n6) (PMID 12235169); TG(18:2(9Z,12Z)/16:1(9Z)/20:4(5Z,8Z,11Z,14Z)) (PMID 12235169); TG(18:2(9Z,12Z)/16:1(9Z)/22:2(13Z,16Z)) (PMID 12235169); TG(18:2(9Z,12Z)/16:1(9Z)/22:4(7Z,10Z,13Z,16Z)) (PMID 12235169); TG(18:2(9Z,12Z)/16:1(9Z)/22:5(4Z,7Z,10Z,13Z,16Z)) (PMID 12235169); TG(18:2(9Z,12Z)/16:1(9Z)/18:3(9Z,12Z,15Z)) (PMID 12235169); TG(18:2(9Z,12Z)/16:1(9Z)/18:4(6Z,9Z,12Z,15Z)) (PMID 12235169); TG(18:2(9Z,12Z)/16:1(9Z)/20:4(8Z,11Z,14Z,17Z)) (PMID 12235169); TG(18:2(9Z,12Z)/16:1(9Z)/20:5(5Z,8Z,11Z,14Z,17Z)) (PMID 12235169); TG(18:2(9Z,12Z)/16:1(9Z)/22:5(7Z,10Z,13Z,16Z,19Z)) (PMID 12235169); TG(18:2(9Z,12Z)/16:1(9Z)/22:6(4Z,7Z,10Z,13Z,16Z,19Z)) (PMID 12235169); TG(18:2(9Z,12Z)/16:1(9Z)/O-18:0) (PMID 12235169); TG(18:2(9Z,12Z)/18:1(11Z)/18:3(6Z,9Z,12Z)) (PMID 12235169); TG(18:2(9Z,12Z)/18:1(11Z)/20:2n6) (PMID 12235169); TG(18:2(9Z,12Z)/18:1(11Z)/20:3n6) (PMID 12235169); TG(18:2(9Z,12Z)/18:1(11Z)/22:2(13Z,16Z)) (PMID 12235169); TG(18:2(9Z,12Z)/18:1(11Z)/22:4(7Z,10Z,13Z,16Z)) (PMID 12235169); TG(18:2(9Z,12Z)/18:1(11Z)/22:5(4Z,7Z,10Z,13Z,16Z)) (PMID 12235169); TG(18:2(9Z,12Z)/18:1(11Z)/18:3(9Z,12Z,15Z)) (PMID 12235169); TG(18:2(9Z,12Z)/18:1(11Z)/18:4(6Z,9Z,12Z,15Z)) (PMID 12235169); TG(18:2(9Z,12Z)/18:1(11Z)/20:4(8Z,11Z,14Z,17Z)) (PMID 12235169); TG(18:2(9Z,12Z)/18:1(11Z)/20:5(5Z,8Z,11Z,14Z,17Z)) (PMID 12235169); TG(18:2(9Z,12Z)/18:1(11Z)/22:5(7Z,10Z,13Z,16Z,19Z)) (PMID 12235169); TG(18:2(9Z,12Z)/18:1(11Z)/22:6(4Z,7Z,10Z,13Z,16Z,19Z)) (PMID 12235169); TG(18:2(9Z,12Z)/18:1(11Z)/O-18:0) (PMID 12235169); TG(18:2(9Z,12Z)/18:1(9Z)/18:2(9Z,12Z)) (PMID 12235169); TG(18:2(9Z,12Z)/18:1(9Z)/20:4(5Z,8Z,11Z,14Z)) (PMID 12235169); TG(18:2(9Z,12Z)/18:1(9Z)/22:2(13Z,16Z)) (PMID 12235169); TG(18:2(9Z,12Z)/18:1(9Z)/22:5(4Z,7Z,10Z,13Z,16Z)) (PMID 12235169); TG(18:2(9Z,12Z)/18:1(9Z)/18:4(6Z,9Z,12Z,15Z)) (PMID 12235169); TG(18:2(9Z,12Z)/18:1(9Z)/20:4(8Z,11Z,14Z,17Z)) (PMID 12235169); TG(18:2(9Z,12Z)/18:1(9Z)/O-18:0) (PMID 12235169); TG(18:2(9Z,12Z)/20:1(11Z)/18:2(9Z,12Z)) (PMID 12235169); TG(18:2(9Z,12Z)/20:1(11Z)/18:3(6Z,9Z,12Z)) (PMID 12235169); TG(18:2(9Z,12Z)/20:1(11Z)/20:2n6) (PMID 12235169); TG(18:2(9Z,12Z)/20:1(11Z)/20:3n6) (PMID 12235169); TG(18:2(9Z,12Z)/20:1(11Z)/22:2(13Z,16Z)) (PMID 12235169); TG(18:2(9Z,12Z)/20:1(11Z)/22:4(7Z,10Z,13Z,16Z)) (PMID 12235169); TG(18:2(9Z,12Z)/20:1(11Z)/22:5(4Z,7Z,10Z,13Z,16Z)) (PMID 12235169); TG(18:2(9Z,12Z)/20:1(11Z)/18:3(9Z,12Z,15Z)) (PMID 12235169); TG(18:2(9Z,12Z)/20:1(11Z)/18:4(6Z,9Z,12Z,15Z)) (PMID 12235169); TG(18:2(9Z,12Z)/20:1(11Z)/20:4(8Z,11Z,14Z,17Z)) (PMID 12235169); TG(18:2(9Z,12Z)/20:1(11Z)/20:5(5Z,8Z,11Z,14Z,17Z)) (PMID 12235169); TG(18:2(9Z,12Z)/20:1(11Z)/22:5(7Z,10Z,13Z,16Z,19Z)) (PMID 12235169); TG(18:2(9Z,12Z)/20:1(11Z)/22:6(4Z,7Z,10Z,13Z,16Z,19Z)) (PMID 12235169); TG(18:2(9Z,12Z)/20:1(11Z)/O-18:0) (PMID 12235169); TG(18:2(9Z,12Z)/20:3(5Z,8Z,11Z)/18:2(9Z,12Z)) (PMID 12235169); TG(18:2(9Z,12Z)/20:3(5Z,8Z,11Z)/18:3(6Z,9Z,12Z)) (PMID 12235169); TG(18:2(9Z,12Z)/20:3(5Z,8Z,11Z)/20:2n6) (PMID 12235169); TG(18:2(9Z,12Z)/20:3(5Z,8Z,11Z)/20:3n6) (PMID 12235169); TG(18:2(9Z,12Z)/20:3(5Z,8Z,11Z)/20:4(5Z,8Z,11Z,14Z)) (PMID 12235169); TG(18:2(9Z,12Z)/20:3(5Z,8Z,11Z)/22:2(13Z,16Z)) (PMID 12235169); TG(18:2(9Z,12Z)/20:3(5Z,8Z,11Z)/22:4(7Z,10Z,13Z,16Z)) (PMID 12235169); TG(18:2(9Z,12Z)/20:3(5Z,8Z,11Z)/22:5(4Z,7Z,10Z,13Z,16Z)) (PMID 12235169); TG(18:2(9Z,12Z)/20:3(5Z,8Z,11Z)/18:3(9Z,12Z,15Z)) (PMID 12235169); TG(18:2(9Z,12Z)/20:3(5Z,8Z,11Z)/18:4(6Z,9Z,12Z,15Z)) (PMID 12235169); TG(18:2(9Z,12Z)/20:3(5Z,8Z,11Z)/20:4(8Z,11Z,14Z,17Z)) (PMID 12235169); TG(18:2(9Z,12Z)/20:3(5Z,8Z,11Z)/20:5(5Z,8Z,11Z,14Z,17Z)) (PMID 12235169); TG(18:2(9Z,12Z)/20:3(5Z,8Z,11Z)/22:5(7Z,10Z,13Z,16Z,19Z)) (PMID 12235169); TG(18:2(9Z,12Z)/20:3(5Z,8Z,11Z)/22:6(4Z,7Z,10Z,13Z,16Z,19Z)) (PMID 12235169); TG(18:2(9Z,12Z)/20:3(5Z,8Z,11Z)/O-18:0) (PMID 12235169); TG(18:2(9Z,12Z)/22:1(13Z)/18:2(9Z,12Z)) (PMID 12235169); TG(18:2(9Z,12Z)/22:1(13Z)/18:3(6Z,9Z,12Z)) (PMID 12235169); TG(18:2(9Z,12Z)/22:1(13Z)/20:2n6) (PMID 12235169); TG(18:2(9Z,12Z)/22:1(13Z)/20:3n6) (PMID 12235169); TG(18:2(9Z,12Z)/22:1(13Z)/20:4(5Z,8Z,11Z,14Z)) (PMID 12235169); TG(18:2(9Z,12Z)/22:1(13Z)/22:2(13Z,16Z)) (PMID 12235169); TG(18:2(9Z,12Z)/22:1(13Z)/22:4(7Z,10Z,13Z,16Z)) (PMID 12235169); TG(18:2(9Z,12Z)/22:1(13Z)/22:5(4Z,7Z,10Z,13Z,16Z)) (PMID 12235169); TG(18:2(9Z,12Z)/22:1(13Z)/18:3(9Z,12Z,15Z)) (PMID 12235169); TG(18:2(9Z,12Z)/22:1(13Z)/18:4(6Z,9Z,12Z,15Z)) (PMID 12235169); TG(18:2(9Z,12Z)/22:1(13Z)/20:4(8Z,11Z,14Z,17Z)) (PMID 12235169); TG(18:2(9Z,12Z)/22:1(13Z)/20:5(5Z,8Z,11Z,14Z,17Z)) (PMID 12235169); TG(18:2(9Z,12Z)/22:1(13Z)/22:5(7Z,10Z,13Z,16Z,19Z)) (PMID 12235169); TG(18:2(9Z,12Z)/22:1(13Z)/22:6(4Z,7Z,10Z,13Z,16Z,19Z)) (PMID 12235169); TG(18:2(9Z,12Z)/22:1(13Z)/O-18:0) (PMID 12235169); TG(18:2(9Z,12Z)/24:1(15Z)/18:2(9Z,12Z)) (PMID 12235169); TG(18:2(9Z,12Z)/24:1(15Z)/18:3(6Z,9Z,12Z)) (PMID 12235169); TG(18:2(9Z,12Z)/24:1(15Z)/20:2n6) (PMID 12235169); TG(18:2(9Z,12Z)/24:1(15Z)/20:3n6) (PMID 12235169); TG(18:2(9Z,12Z)/24:1(15Z)/20:4(5Z,8Z,11Z,14Z)) (PMID 12235169); TG(18:2(9Z,12Z)/24:1(15Z)/22:2(13Z,16Z)) (PMID 12235169); TG(18:2(9Z,12Z)/24:1(15Z)/22:4(7Z,10Z,13Z,16Z)) (PMID 12235169); TG(18:2(9Z,12Z)/24:1(15Z)/22:5(4Z,7Z,10Z,13Z,16Z)) (PMID 12235169); TG(18:2(9Z,12Z)/24:1(15Z)/18:3(9Z,12Z,15Z)) (PMID 12235169); TG(18:2(9Z,12Z)/24:1(15Z)/18:4(6Z,9Z,12Z,15Z)) (PMID 12235169); TG(18:2(9Z,12Z)/24:1(15Z)/20:4(8Z,11Z,14Z,17Z)) (PMID 12235169); TG(18:2(9Z,12Z)/24:1(15Z)/20:5(5Z,8Z,11Z,14Z,17Z)) (PMID 12235169); TG(18:2(9Z,12Z)/24:1(15Z)/22:5(7Z,10Z,13Z,16Z,19Z)) (PMID 12235169); TG(18:2(9Z,12Z)/24:1(15Z)/22:6(4Z,7Z,10Z,13Z,16Z,19Z)) (PMID 12235169); TG(18:2(9Z,12Z)/24:1(15Z)/O-18:0) (PMID 12235169); TG(18:2(9Z,12Z)/18:2(9Z,12Z)/18:2(9Z,12Z)) (PMID 12235169); TG(18:2(9Z,12Z)/18:2(9Z,12Z)/22:2(13Z,16Z)) (PMID 12235169); TG(18:2(9Z,12Z)/18:2(9Z,12Z)/22:5(4Z,7Z,10Z,13Z,16Z)) (PMID 12235169); TG(18:2(9Z,12Z)/18:2(9Z,12Z)/18:4(6Z,9Z,12Z,15Z)) (PMID 12235169); TG(18:2(9Z,12Z)/18:2(9Z,12Z)/20:4(8Z,11Z,14Z,17Z)) (PMID 12235169); TG(18:2(9Z,12Z)/18:2(9Z,12Z)/O-18:0) (PMID 12235169); TG(18:2(9Z,12Z)/18:3(6Z,9Z,12Z)/18:2(9Z,12Z)) (PMID 12235169); TG(18:2(9Z,12Z)/18:3(6Z,9Z,12Z)/18:3(6Z,9Z,12Z)) (PMID 12235169); TG(18:2(9Z,12Z)/18:3(6Z,9Z,12Z)/20:2n6) (PMID 12235169); TG(18:2(9Z,12Z)/18:3(6Z,9Z,12Z)/20:3n6) (PMID 12235169); TG(18:2(9Z,12Z)/18:3(6Z,9Z,12Z)/20:4(5Z,8Z,11Z,14Z)) (PMID 12235169); TG(18:2(9Z,12Z)/18:3(6Z,9Z,12Z)/22:2(13Z,16Z)) (PMID 12235169); TG(18:2(9Z,12Z)/18:3(6Z,9Z,12Z)/22:4(7Z,10Z,13Z,16Z)) (PMID 12235169); TG(18:2(9Z,12Z)/18:3(6Z,9Z,12Z)/22:5(4Z,7Z,10Z,13Z,16Z)) (PMID 12235169); TG(18:2(9Z,12Z)/18:3(6Z,9Z,12Z)/18:3(9Z,12Z,15Z)) (PMID 12235169); TG(18:2(9Z,12Z)/18:3(6Z,9Z,12Z)/18:4(6Z,9Z,12Z,15Z)) (PMID 12235169); TG(18:2(9Z,12Z)/18:3(6Z,9Z,12Z)/20:4(8Z,11Z,14Z,17Z)) (PMID 12235169); TG(18:2(9Z,12Z)/18:3(6Z,9Z,12Z)/20:5(5Z,8Z,11Z,14Z,17Z)) (PMID 12235169); TG(18:2(9Z,12Z)/18:3(6Z,9Z,12Z)/22:5(7Z,10Z,13Z,16Z,19Z)) (PMID 12235169); TG(18:2(9Z,12Z)/18:3(6Z,9Z,12Z)/22:6(4Z,7Z,10Z,13Z,16Z,19Z)) (PMID 12235169); TG(18:2(9Z,12Z)/18:3(6Z,9Z,12Z)/O-18:0) (PMID 12235169); TG(18:2(9Z,12Z)/20:2n6/18:2(9Z,12Z)) (PMID 12235169); TG(18:2(9Z,12Z)/20:2n6/18:3(6Z,9Z,12Z)) (PMID 12235169); TG(18:2(9Z,12Z)/20:2n6/20:2n6) (PMID 12235169); TG(18:2(9Z,12Z)/20:2n6/20:3n6) (PMID 12235169); TG(18:2(9Z,12Z)/20:2n6/20:4(5Z,8Z,11Z,14Z)) (PMID 12235169); TG(18:2(9Z,12Z)/20:2n6/22:2(13Z,16Z)) (PMID 12235169); TG(18:2(9Z,12Z)/20:2n6/22:4(7Z,10Z,13Z,16Z)) (PMID 12235169); TG(18:2(9Z,12Z)/20:2n6/22:5(4Z,7Z,10Z,13Z,16Z)) (PMID 12235169); TG(18:2(9Z,12Z)/20:2n6/18:3(9Z,12Z,15Z)) (PMID 12235169); TG(18:2(9Z,12Z)/20:2n6/18:4(6Z,9Z,12Z,15Z)) (PMID 12235169); TG(18:2(9Z,12Z)/20:2n6/20:4(8Z,11Z,14Z,17Z)) (PMID 12235169); TG(18:2(9Z,12Z)/20:2n6/20:5(5Z,8Z,11Z,14Z,17Z)) (PMID 12235169); TG(18:2(9Z,12Z)/20:2n6/22:5(7Z,10Z,13Z,16Z,19Z)) (PMID 12235169); TG(18:2(9Z,12Z)/20:2n6/22:6(4Z,7Z,10Z,13Z,16Z,19Z)) (PMID 12235169); TG(18:2(9Z,12Z)/20:2n6/O-18:0) (PMID 12235169); TG(18:2(9Z,12Z)/20:3n6/18:2(9Z,12Z)) (PMID 12235169); TG(18:2(9Z,12Z)/20:3n6/18:3(6Z,9Z,12Z)) (PMID 12235169); TG(18:2(9Z,12Z)/20:3n6/20:2n6) (PMID 12235169); TG(18:2(9Z,12Z)/20:3n6/20:3n6) (PMID 12235169); TG(18:2(9Z,12Z)/20:3n6/20:4(5Z,8Z,11Z,14Z)) (PMID 12235169); TG(18:2(9Z,12Z)/20:3n6/22:2(13Z,16Z)) (PMID 12235169); TG(18:2(9Z,12Z)/20:3n6/22:4(7Z,10Z,13Z,16Z)) (PMID 12235169); TG(18:2(9Z,12Z)/20:3n6/22:5(4Z,7Z,10Z,13Z,16Z)) (PMID 12235169); TG(18:2(9Z,12Z)/20:3n6/18:3(9Z,12Z,15Z)) (PMID 12235169); TG(18:2(9Z,12Z)/20:3n6/18:4(6Z,9Z,12Z,15Z)) (PMID 12235169); TG(18:2(9Z,12Z)/20:3n6/20:4(8Z,11Z,14Z,17Z)) (PMID 12235169); TG(18:2(9Z,12Z)/20:3n6/20:5(5Z,8Z,11Z,14Z,17Z)) (PMID 12235169); TG(18:2(9Z,12Z)/20:3n6/22:5(7Z,10Z,13Z,16Z,19Z)) (PMID 12235169); TG(18:2(9Z,12Z)/20:3n6/22:6(4Z,7Z,10Z,13Z,16Z,19Z)) (PMID 12235169); TG(18:2(9Z,12Z)/20:3n6/O-18:0) (PMID 12235169); TG(18:2(9Z,12Z)/20:4(5Z,8Z,11Z,14Z)/18:2(9Z,12Z)) (PMID 12235169); TG(18:2(9Z,12Z)/20:4(5Z,8Z,11Z,14Z)/18:3(6Z,9Z,12Z)) (PMID 12235169); TG(18:2(9Z,12Z)/20:4(5Z,8Z,11Z,14Z)/20:2n6) (PMID 12235169); TG(18:2(9Z,12Z)/20:4(5Z,8Z,11Z,14Z)/20:3n6) (PMID 12235169); TG(18:2(9Z,12Z)/20:4(5Z,8Z,11Z,14Z)/22:2(13Z,16Z)) (PMID 12235169); TG(18:2(9Z,12Z)/20:4(5Z,8Z,11Z,14Z)/22:4(7Z,10Z,13Z,16Z)) (PMID 12235169); TG(18:2(9Z,12Z)/20:4(5Z,8Z,11Z,14Z)/22:5(4Z,7Z,10Z,13Z,16Z)) (PMID 12235169); TG(18:2(9Z,12Z)/20:4(5Z,8Z,11Z,14Z)/18:3(9Z,12Z,15Z)) (PMID 12235169); TG(18:2(9Z,12Z)/20:4(5Z,8Z,11Z,14Z)/18:4(6Z,9Z,12Z,15Z)) (PMID 12235169); TG(18:2(9Z,12Z)/20:4(5Z,8Z,11Z,14Z)/20:4(8Z,11Z,14Z,17Z)) (PMID 12235169); TG(18:2(9Z,12Z)/20:4(5Z,8Z,11Z,14Z)/20:5(5Z,8Z,11Z,14Z,17Z)) (PMID 12235169); TG(18:2(9Z,12Z)/20:4(5Z,8Z,11Z,14Z)/22:5(7Z,10Z,13Z,16Z,19Z)) (PMID 12235169); TG(18:2(9Z,12Z)/20:4(5Z,8Z,11Z,14Z)/22:6(4Z,7Z,10Z,13Z,16Z,19Z)) (PMID 12235169); TG(18:2(9Z,12Z)/20:4(5Z,8Z,11Z,14Z)/O-18:0) (PMID 12235169); TG(18:2(9Z,12Z)/22:2(13Z,16Z)/18:2(9Z,12Z)) (PMID 12235169); TG(18:2(9Z,12Z)/22:2(13Z,16Z)/18:3(6Z,9Z,12Z)) (PMID 12235169); TG(18:2(9Z,12Z)/22:2(13Z,16Z)/20:2n6) (PMID 12235169); TG(18:2(9Z,12Z)/22:2(13Z,16Z)/20:3n6) (PMID 12235169); TG(18:2(9Z,12Z)/22:2(13Z,16Z)/20:4(5Z,8Z,11Z,14Z)) (PMID 12235169); TG(18:2(9Z,12Z)/22:2(13Z,16Z)/22:2(13Z,16Z)) (PMID 12235169); TG(18:2(9Z,12Z)/22:2(13Z,16Z)/22:4(7Z,10Z,13Z,16Z)) (PMID 12235169); TG(18:2(9Z,12Z)/22:2(13Z,16Z)/22:5(4Z,7Z,10Z,13Z,16Z)) (PMID 12235169); TG(18:2(9Z,12Z)/22:2(13Z,16Z)/18:3(9Z,12Z,15Z)) (PMID 12235169); TG(18:2(9Z,12Z)/22:2(13Z,16Z)/18:4(6Z,9Z,12Z,15Z)) (PMID 12235169); TG(18:2(9Z,12Z)/22:2(13Z,16Z)/20:4(8Z,11Z,14Z,17Z)) (PMID 12235169); TG(18:2(9Z,12Z)/22:2(13Z,16Z)/20:5(5Z,8Z,11Z,14Z,17Z)) (PMID 12235169); TG(18:2(9Z,12Z)/22:2(13Z,16Z)/22:5(7Z,10Z,13Z,16Z,19Z)) (PMID 12235169); TG(18:2(9Z,12Z)/22:2(13Z,16Z)/22:6(4Z,7Z,10Z,13Z,16Z,19Z)) (PMID 12235169); TG(18:2(9Z,12Z)/22:2(13Z,16Z)/O-18:0) (PMID 12235169); TG(18:2(9Z,12Z)/22:4(7Z,10Z,13Z,16Z)/18:2(9Z,12Z)) (PMID 12235169); TG(18:2(9Z,12Z)/22:4(7Z,10Z,13Z,16Z)/18:3(6Z,9Z,12Z)) (PMID 12235169); TG(18:2(9Z,12Z)/22:4(7Z,10Z,13Z,16Z)/20:2n6) (PMID 12235169); TG(18:2(9Z,12Z)/22:4(7Z,10Z,13Z,16Z)/20:3n6) (PMID 12235169); TG(18:2(9Z,12Z)/22:4(7Z,10Z,13Z,16Z)/20:4(5Z,8Z,11Z,14Z)) (PMID 12235169); TG(18:2(9Z,12Z)/22:4(7Z,10Z,13Z,16Z)/22:2(13Z,16Z)) (PMID 12235169); TG(18:2(9Z,12Z)/22:4(7Z,10Z,13Z,16Z)/22:4(7Z,10Z,13Z,16Z)) (PMID 12235169); TG(18:2(9Z,12Z)/22:4(7Z,10Z,13Z,16Z)/22:5(4Z,7Z,10Z,13Z,16Z)) (PMID 12235169); TG(18:2(9Z,12Z)/22:4(7Z,10Z,13Z,16Z)/18:3(9Z,12Z,15Z)) (PMID 12235169); TG(18:2(9Z,12Z)/22:4(7Z,10Z,13Z,16Z)/18:4(6Z,9Z,12Z,15Z)) (PMID 12235169); TG(18:2(9Z,12Z)/22:4(7Z,10Z,13Z,16Z)/20:4(8Z,11Z,14Z,17Z)) (PMID 12235169); TG(18:2(9Z,12Z)/22:4(7Z,10Z,13Z,16Z)/20:5(5Z,8Z,11Z,14Z,17Z)) (PMID 12235169); TG(18:2(9Z,12Z)/22:4(7Z,10Z,13Z,16Z)/22:5(7Z,10Z,13Z,16Z,19Z)) (PMID 12235169); TG(18:2(9Z,12Z)/22:4(7Z,10Z,13Z,16Z)/22:6(4Z,7Z,10Z,13Z,16Z,19Z)) (PMID 12235169); TG(18:2(9Z,12Z)/22:4(7Z,10Z,13Z,16Z)/O-18:0) (PMID 12235169); TG(18:2(9Z,12Z)/22:5(4Z,7Z,10Z,13Z,16Z)/18:2(9Z,12Z)) (PMID 12235169); TG(18:2(9Z,12Z)/22:5(4Z,7Z,10Z,13Z,16Z)/18:3(6Z,9Z,12Z)) (PMID 12235169); TG(18:2(9Z,12Z)/22:5(4Z,7Z,10Z,13Z,16Z)/20:2n6) (PMID 12235169); TG(18:2(9Z,12Z)/22:5(4Z,7Z,10Z,13Z,16Z)/20:3n6) (PMID 12235169); TG(18:2(9Z,12Z)/22:5(4Z,7Z,10Z,13Z,16Z)/20:4(5Z,8Z,11Z,14Z)) (PMID 12235169); TG(18:2(9Z,12Z)/22:5(4Z,7Z,10Z,13Z,16Z)/22:2(13Z,16Z)) (PMID 12235169); TG(18:2(9Z,12Z)/22:5(4Z,7Z,10Z,13Z,16Z)/22:4(7Z,10Z,13Z,16Z)) (PMID 12235169); TG(18:2(9Z,12Z)/22:5(4Z,7Z,10Z,13Z,16Z)/22:5(4Z,7Z,10Z,13Z,16Z)) (PMID 12235169); TG(18:2(9Z,12Z)/22:5(4Z,7Z,10Z,13Z,16Z)/18:3(9Z,12Z,15Z)) (PMID 12235169); TG(18:2(9Z,12Z)/22:5(4Z,7Z,10Z,13Z,16Z)/18:4(6Z,9Z,12Z,15Z)) (PMID 12235169); TG(18:2(9Z,12Z)/22:5(4Z,7Z,10Z,13Z,16Z)/20:4(8Z,11Z,14Z,17Z)) (PMID 12235169); TG(18:2(9Z,12Z)/22:5(4Z,7Z,10Z,13Z,16Z)/20:5(5Z,8Z,11Z,14Z,17Z)) (PMID 12235169); TG(18:2(9Z,12Z)/22:5(4Z,7Z,10Z,13Z,16Z)/22:5(7Z,10Z,13Z,16Z,19Z)) (PMID 12235169); TG(18:2(9Z,12Z)/22:5(4Z,7Z,10Z,13Z,16Z)/22:6(4Z,7Z,10Z,13Z,16Z,19Z)) (PMID 12235169); TG(18:2(9Z,12Z)/22:5(4Z,7Z,10Z,13Z,16Z)/O-18:0) (PMID 12235169); TG(18:2(9Z,12Z)/18:3(9Z,12Z,15Z)/18:2(9Z,12Z)) (PMID 12235169); TG(18:2(9Z,12Z)/18:3(9Z,12Z,15Z)/18:3(6Z,9Z,12Z)) (PMID 12235169); TG(18:2(9Z,12Z)/18:3(9Z,12Z,15Z)/20:2n6) (PMID 12235169); TG(18:2(9Z,12Z)/18:3(9Z,12Z,15Z)/20:3n6) (PMID 12235169); TG(18:2(9Z,12Z)/18:3(9Z,12Z,15Z)/20:4(5Z,8Z,11Z,14Z)) (PMID 12235169); TG(18:2(9Z,12Z)/18:3(9Z,12Z,15Z)/22:2(13Z,16Z)) (PMID 12235169); TG(18:2(9Z,12Z)/18:3(9Z,12Z,15Z)/22:4(7Z,10Z,13Z,16Z)) (PMID 12235169); TG(18:2(9Z,12Z)/18:3(9Z,12Z,15Z)/22:5(4Z,7Z,10Z,13Z,16Z)) (PMID 12235169); TG(18:2(9Z,12Z)/18:3(9Z,12Z,15Z)/18:3(9Z,12Z,15Z)) (PMID 12235169); TG(18:2(9Z,12Z)/18:3(9Z,12Z,15Z)/18:4(6Z,9Z,12Z,15Z)) (PMID 12235169); TG(18:2(9Z,12Z)/18:3(9Z,12Z,15Z)/20:4(8Z,11Z,14Z,17Z)) (PMID 12235169); TG(18:2(9Z,12Z)/18:3(9Z,12Z,15Z)/20:5(5Z,8Z,11Z,14Z,17Z)) (PMID 12235169); TG(18:2(9Z,12Z)/18:3(9Z,12Z,15Z)/22:5(7Z,10Z,13Z,16Z,19Z)) (PMID 12235169); TG(18:2(9Z,12Z)/18:3(9Z,12Z,15Z)/22:6(4Z,7Z,10Z,13Z,16Z,19Z)) (PMID 12235169); TG(18:2(9Z,12Z)/18:3(9Z,12Z,15Z)/O-18:0) (PMID 12235169); TG(18:2(9Z,12Z)/18:4(6Z,9Z,12Z,15Z)/18:2(9Z,12Z)) (PMID 12235169); TG(18:2(9Z,12Z)/18:4(6Z,9Z,12Z,15Z)/18:3(6Z,9Z,12Z)) (PMID 12235169); TG(18:2(9Z,12Z)/18:4(6Z,9Z,12Z,15Z)/20:2n6) (PMID 12235169); TG(18:2(9Z,12Z)/18:4(6Z,9Z,12Z,15Z)/20:3n6) (PMID 12235169); TG(18:2(9Z,12Z)/18:4(6Z,9Z,12Z,15Z)/20:4(5Z,8Z,11Z,14Z)) (PMID 12235169); TG(18:2(9Z,12Z)/18:4(6Z,9Z,12Z,15Z)/22:2(13Z,16Z)) (PMID 12235169); TG(18:2(9Z,12Z)/18:4(6Z,9Z,12Z,15Z)/22:4(7Z,10Z,13Z,16Z)) (PMID 12235169); TG(18:2(9Z,12Z)/18:4(6Z,9Z,12Z,15Z)/22:5(4Z,7Z,10Z,13Z,16Z)) (PMID 12235169); TG(18:2(9Z,12Z)/18:4(6Z,9Z,12Z,15Z)/18:3(9Z,12Z,15Z)) (PMID 12235169); TG(18:2(9Z,12Z)/18:4(6Z,9Z,12Z,15Z)/18:4(6Z,9Z,12Z,15Z)) (PMID 12235169); TG(18:2(9Z,12Z)/18:4(6Z,9Z,12Z,15Z)/20:4(8Z,11Z,14Z,17Z)) (PMID 12235169); TG(18:2(9Z,12Z)/18:4(6Z,9Z,12Z,15Z)/20:5(5Z,8Z,11Z,14Z,17Z)) (PMID 12235169); TG(18:2(9Z,12Z)/18:4(6Z,9Z,12Z,15Z)/22:5(7Z,10Z,13Z,16Z,19Z)) (PMID 12235169); TG(18:2(9Z,12Z)/18:4(6Z,9Z,12Z,15Z)/22:6(4Z,7Z,10Z,13Z,16Z,19Z)) (PMID 12235169); TG(18:2(9Z,12Z)/18:4(6Z,9Z,12Z,15Z)/O-18:0) (PMID 12235169); TG(18:2(9Z,12Z)/20:4(8Z,11Z,14Z,17Z)/18:2(9Z,12Z)) (PMID 12235169); TG(18:2(9Z,12Z)/20:4(8Z,11Z,14Z,17Z)/18:3(6Z,9Z,12Z)) (PMID 12235169); TG(18:2(9Z,12Z)/20:4(8Z,11Z,14Z,17Z)/20:2n6) (PMID 12235169); TG(18:2(9Z,12Z)/20:4(8Z,11Z,14Z,17Z)/20:3n6) (PMID 12235169); TG(18:2(9Z,12Z)/20:4(8Z,11Z,14Z,17Z)/20:4(5Z,8Z,11Z,14Z)) (PMID 12235169); TG(18:2(9Z,12Z)/20:4(8Z,11Z,14Z,17Z)/22:2(13Z,16Z)) (PMID 12235169); TG(18:2(9Z,12Z)/20:4(8Z,11Z,14Z,17Z)/22:4(7Z,10Z,13Z,16Z)) (PMID 12235169); TG(18:2(9Z,12Z)/20:4(8Z,11Z,14Z,17Z)/22:5(4Z,7Z,10Z,13Z,16Z)) (PMID 12235169); TG(18:2(9Z,12Z)/20:4(8Z,11Z,14Z,17Z)/18:3(9Z,12Z,15Z)) (PMID 12235169); TG(18:2(9Z,12Z)/20:4(8Z,11Z,14Z,17Z)/18:4(6Z,9Z,12Z,15Z)) (PMID 12235169); TG(18:2(9Z,12Z)/20:4(8Z,11Z,14Z,17Z)/20:4(8Z,11Z,14Z,17Z)) (PMID 12235169); TG(18:2(9Z,12Z)/20:4(8Z,11Z,14Z,17Z)/20:5(5Z,8Z,11Z,14Z,17Z)) (PMID 12235169); TG(18:2(9Z,12Z)/20:4(8Z,11Z,14Z,17Z)/22:5(7Z,10Z,13Z,16Z,19Z)) (PMID 12235169); TG(18:2(9Z,12Z)/20:4(8Z,11Z,14Z,17Z)/22:6(4Z,7Z,10Z,13Z,16Z,19Z)) (PMID 12235169); TG(18:2(9Z,12Z)/20:4(8Z,11Z,14Z,17Z)/O-18:0) (PMID 12235169); TG(18:2(9Z,12Z)/20:5(5Z,8Z,11Z,14Z,17Z)/18:2(9Z,12Z)) (PMID 12235169); TG(18:2(9Z,12Z)/20:5(5Z,8Z,11Z,14Z,17Z)/18:3(6Z,9Z,12Z)) (PMID 12235169); TG(18:2(9Z,12Z)/20:5(5Z,8Z,11Z,14Z,17Z)/20:2n6) (PMID 12235169); TG(18:2(9Z,12Z)/20:5(5Z,8Z,11Z,14Z,17Z)/20:3n6) (PMID 12235169); TG(18:2(9Z,12Z)/20:5(5Z,8Z,11Z,14Z,17Z)/20:4(5Z,8Z,11Z,14Z)) (PMID 12235169); TG(18:2(9Z,12Z)/20:5(5Z,8Z,11Z,14Z,17Z)/22:2(13Z,16Z)) (PMID 12235169); TG(18:2(9Z,12Z)/20:5(5Z,8Z,11Z,14Z,17Z)/22:4(7Z,10Z,13Z,16Z)) (PMID 12235169); TG(18:2(9Z,12Z)/20:5(5Z,8Z,11Z,14Z,17Z)/22:5(4Z,7Z,10Z,13Z,16Z)) (PMID 12235169); TG(18:2(9Z,12Z)/20:5(5Z,8Z,11Z,14Z,17Z)/18:3(9Z,12Z,15Z)) (PMID 12235169); TG(18:2(9Z,12Z)/20:5(5Z,8Z,11Z,14Z,17Z)/18:4(6Z,9Z,12Z,15Z)) (PMID 12235169); TG(18:2(9Z,12Z)/20:5(5Z,8Z,11Z,14Z,17Z)/20:4(8Z,11Z,14Z,17Z)) (PMID 12235169); TG(18:2(9Z,12Z)/20:5(5Z,8Z,11Z,14Z,17Z)/20:5(5Z,8Z,11Z,14Z,17Z)) (PMID 12235169); TG(18:2(9Z,12Z)/20:5(5Z,8Z,11Z,14Z,17Z)/22:5(7Z,10Z,13Z,16Z,19Z)) (PMID 12235169); TG(18:2(9Z,12Z)/20:5(5Z,8Z,11Z,14Z,17Z)/22:6(4Z,7Z,10Z,13Z,16Z,19Z)) (PMID 12235169); TG(18:2(9Z,12Z)/20:5(5Z,8Z,11Z,14Z,17Z)/O-18:0) (PMID 12235169); TG(18:2(9Z,12Z)/22:5(7Z,10Z,13Z,16Z,19Z)/18:2(9Z,12Z)) (PMID 12235169); TG(18:2(9Z,12Z)/22:5(7Z,10Z,13Z,16Z,19Z)/18:3(6Z,9Z,12Z)) (PMID 12235169); TG(18:2(9Z,12Z)/22:5(7Z,10Z,13Z,16Z,19Z)/20:2n6) (PMID 12235169); TG(18:2(9Z,12Z)/22:5(7Z,10Z,13Z,16Z,19Z)/20:3n6) (PMID 12235169); TG(18:2(9Z,12Z)/22:5(7Z,10Z,13Z,16Z,19Z)/20:4(5Z,8Z,11Z,14Z)) (PMID 12235169); TG(18:2(9Z,12Z)/22:5(7Z,10Z,13Z,16Z,19Z)/22:2(13Z,16Z)) (PMID 12235169); TG(18:2(9Z,12Z)/22:5(7Z,10Z,13Z,16Z,19Z)/22:4(7Z,10Z,13Z,16Z)) (PMID 12235169); TG(18:2(9Z,12Z)/22:5(7Z,10Z,13Z,16Z,19Z)/22:5(4Z,7Z,10Z,13Z,16Z)) (PMID 12235169); TG(18:2(9Z,12Z)/22:5(7Z,10Z,13Z,16Z,19Z)/18:3(9Z,12Z,15Z)) (PMID 12235169); TG(18:2(9Z,12Z)/22:5(7Z,10Z,13Z,16Z,19Z)/18:4(6Z,9Z,12Z,15Z)) (PMID 12235169); TG(18:2(9Z,12Z)/22:5(7Z,10Z,13Z,16Z,19Z)/20:4(8Z,11Z,14Z,17Z)) (PMID 12235169); TG(18:2(9Z,12Z)/22:5(7Z,10Z,13Z,16Z,19Z)/20:5(5Z,8Z,11Z,14Z,17Z)) (PMID 12235169); TG(18:2(9Z,12Z)/22:5(7Z,10Z,13Z,16Z,19Z)/22:5(7Z,10Z,13Z,16Z,19Z)) (PMID 12235169); TG(18:2(9Z,12Z)/22:5(7Z,10Z,13Z,16Z,19Z)/22:6(4Z,7Z,10Z,13Z,16Z,19Z)) (PMID 12235169); TG(18:2(9Z,12Z)/22:5(7Z,10Z,13Z,16Z,19Z)/O-18:0) (PMID 12235169); TG(18:2(9Z,12Z)/22:6(4Z,7Z,10Z,13Z,16Z,19Z)/18:2(9Z,12Z)) (PMID 12235169); TG(18:2(9Z,12Z)/22:6(4Z,7Z,10Z,13Z,16Z,19Z)/18:3(6Z,9Z,12Z)) (PMID 12235169); TG(18:2(9Z,12Z)/22:6(4Z,7Z,10Z,13Z,16Z,19Z)/20:2n6) (PMID 12235169); TG(18:2(9Z,12Z)/22:6(4Z,7Z,10Z,13Z,16Z,19Z)/20:3n6) (PMID 12235169); TG(18:2(9Z,12Z)/22:6(4Z,7Z,10Z,13Z,16Z,19Z)/20:4(5Z,8Z,11Z,14Z)) (PMID 12235169); TG(18:2(9Z,12Z)/22:6(4Z,7Z,10Z,13Z,16Z,19Z)/22:2(13Z,16Z)) (PMID 12235169); TG(18:2(9Z,12Z)/22:6(4Z,7Z,10Z,13Z,16Z,19Z)/22:4(7Z,10Z,13Z,16Z)) (PMID 12235169); TG(18:2(9Z,12Z)/22:6(4Z,7Z,10Z,13Z,16Z,19Z)/22:5(4Z,7Z,10Z,13Z,16Z)) (PMID 12235169); TG(18:2(9Z,12Z)/22:6(4Z,7Z,10Z,13Z,16Z,19Z)/18:3(9Z,12Z,15Z)) (PMID 12235169); TG(18:2(9Z,12Z)/22:6(4Z,7Z,10Z,13Z,16Z,19Z)/18:4(6Z,9Z,12Z,15Z)) (PMID 12235169); TG(18:2(9Z,12Z)/22:6(4Z,7Z,10Z,13Z,16Z,19Z)/20:4(8Z,11Z,14Z,17Z)) (PMID 12235169); TG(18:2(9Z,12Z)/22:6(4Z,7Z,10Z,13Z,16Z,19Z)/20:5(5Z,8Z,11Z,14Z,17Z)) (PMID 12235169); TG(18:2(9Z,12Z)/22:6(4Z,7Z,10Z,13Z,16Z,19Z)/22:5(7Z,10Z,13Z,16Z,19Z)) (PMID 12235169); TG(18:2(9Z,12Z)/22:6(4Z,7Z,10Z,13Z,16Z,19Z)/22:6(4Z,7Z,10Z,13Z,16Z,19Z)) (PMID 12235169); TG(18:2(9Z,12Z)/22:6(4Z,7Z,10Z,13Z,16Z,19Z)/O-18:0) (PMID 12235169); TG(18:2(9Z,12Z)/O-18:0/18:2(9Z,12Z)) (PMID 12235169); TG(18:2(9Z,12Z)/O-18:0/18:3(6Z,9Z,12Z)) (PMID 12235169); TG(18:2(9Z,12Z)/O-18:0/20:2n6) (PMID 12235169); TG(18:2(9Z,12Z)/O-18:0/20:3n6) (PMID 12235169); TG(18:2(9Z,12Z)/O-18:0/20:4(5Z,8Z,11Z,14Z)) (PMID 12235169); TG(18:2(9Z,12Z)/O-18:0/22:2(13Z,16Z)) (PMID 12235169); TG(18:2(9Z,12Z)/O-18:0/22:4(7Z,10Z,13Z,16Z)) (PMID 12235169); TG(18:2(9Z,12Z)/O-18:0/22:5(4Z,7Z,10Z,13Z,16Z)) (PMID 12235169); TG(18:2(9Z,12Z)/O-18:0/18:3(9Z,12Z,15Z)) (PMID 12235169); TG(18:2(9Z,12Z)/O-18:0/18:4(6Z,9Z,12Z,15Z)) (PMID 12235169); TG(18:2(9Z,12Z)/O-18:0/20:4(8Z,11Z,14Z,17Z)) (PMID 12235169); TG(18:2(9Z,12Z)/O-18:0/20:5(5Z,8Z,11Z,14Z,17Z)) (PMID 12235169); TG(18:2(9Z,12Z)/O-18:0/22:5(7Z,10Z,13Z,16Z,19Z)) (PMID 12235169); TG(18:2(9Z,12Z)/O-18:0/22:6(4Z,7Z,10Z,13Z,16Z,19Z)) (PMID 12235169); TG(18:3(6Z,9Z,12Z)/14:0/18:3(6Z,9Z,12Z)) (PMID 12235169); TG(18:3(6Z,9Z,12Z)/14:0/20:2n6) (PMID 12235169); TG(18:3(6Z,9Z,12Z)/14:0/20:3n6) (PMID 12235169); TG(18:3(6Z,9Z,12Z)/14:0/20:4(5Z,8Z,11Z,14Z)) (PMID 12235169); TG(18:3(6Z,9Z,12Z)/14:0/22:2(13Z,16Z)) (PMID 12235169); TG(18:3(6Z,9Z,12Z)/14:0/22:4(7Z,10Z,13Z,16Z)) (PMID 12235169); TG(18:3(6Z,9Z,12Z)/14:0/22:5(4Z,7Z,10Z,13Z,16Z)) (PMID 12235169); TG(18:3(6Z,9Z,12Z)/14:0/18:3(9Z,12Z,15Z)) (PMID 12235169); TG(18:3(6Z,9Z,12Z)/14:0/18:4(6Z,9Z,12Z,15Z)) (PMID 12235169); TG(18:3(6Z,9Z,12Z)/14:0/20:4(8Z,11Z,14Z,17Z)) (PMID 12235169); TG(18:3(6Z,9Z,12Z)/14:0/20:5(5Z,8Z,11Z,14Z,17Z)) (PMID 12235169); TG(18:3(6Z,9Z,12Z)/14:0/22:5(7Z,10Z,13Z,16Z,19Z)) (PMID 12235169); TG(18:3(6Z,9Z,12Z)/14:0/22:6(4Z,7Z,10Z,13Z,16Z,19Z)) (PMID 12235169); TG(18:3(6Z,9Z,12Z)/14:0/O-18:0) (PMID 12235169)

Protein: Long-chain fatty acid transport protein 1 (gene SLC27A1, UniProt Q6PCB7, HMDBP03176, locus 19p13.11); also called FATP-1, Fatty acid transport protein 1, Solute carrier family 27 member 1 (part 27 of 38)